57040.0 (lanl/friendlyNets): Exchange and demand reactions
Organism: Malonomonas rubra
91 reactions.

Boundary reactions, extracellular space, both ways: H+; Fumarate; Nitrite; Succinate; Pb; L-alanylglycine; ala-L-Thr-L; PPi; ala-L-glu-L; Salicin; L-Proline; Na+; Cd2+; GLUM; D-Fructose; Urea; Ca2+; Cu2+; L-Leucine; D-Mannitol; Cys-Gly; NH3; Ni2+; Malonate; Maltose; K+; Glycerol; Gly-Met; Phosphate; Zn2+; Palmitate; ala-L-asp-L; Sucrose; Dulcose; Gly-Phe; Spermidine; L-Aspartate; N-Acetyl-D-glucosamine; Gly-Cys; Ursin; Putrescine; Gly-Gln; Sorbitol; Molybdate; D-Mannose; Fe2+; L-Glutamate; BET; Gly-Tyr; Sulfate; Myristic acid; Phosphonate; Co2+; Cl-; Hg2+; Ala-Leu; gly-asp-L; D-Glucose; Nitrate; TRHL; gly-pro-L; Mg; Gly-Leu; L-Isoleucine; gly-glu-L; Ala-Gln; Uracil; met-L-ala-L; L-Valine; gly-asn-L; ocdca; Ala-His; L-Malate; L-Lysine; tungstate; Ala-Ala; Oxalate; Formate; H2O; fe3; O2; Methanol; CO2.

Boundary reactions, cytosol, leaves the system: S-Adenosyl-4-methylthio-2-oxobutanoate; Biomass; glycogen(n-1).

Boundary reactions, extracellular space, enters the system: Thiamin; Mn2+; Folate; GSH; 1,2-Diacyl-sn-glycerol dioctadecanoyl.